Cardiolipin Biosynthesis CL(16:1(9Z)/18:1(9Z)/18:2(9Z,12Z)/14:0) (SMP0284396)

Organism: Mus musculus
Category: Metabolite Pathway / Metabolic

Description
Cardiolipin (CL) is an important component of the inner mitochondrial membrane where it constitutes about 20% of the total lipid composition. It is essential for the optimal function of numerous enzymes that are involved in mitochondrial energy metabolism (Wikipedia). Cardiolipin biosynthesis occurs mainly in the mitochondria, but there also exists an alternative synthesis route for CDP-diacylglycerol that takes place in the endoplasmic reticulum. This second route may supplement this pathway. All membrane-localized enzymes are coloured dark green in the image. First, dihydroxyacetone phosphate (or glycerone phosphate) from glycolysis is used by the cytosolic enzyme glycerol-3-phosphate dehydrogenase [NAD(+)] to synthesize sn-glycerol 3-phosphate. Second, the mitochondrial outer membrane enzyme glycerol-3-phosphate acyltransferase esterifies an acyl-group to the sn-1 position of sn-glycerol 3-phosphate to form 1-acyl-sn-glycerol 3-phosphate (lysophosphatidic acid or LPA). Third, the enzyme 1-acyl-sn-glycerol-3-phosphate acyltransferase converts LPA into phosphatidic acid (PA or 1,2-diacyl-sn-glycerol 3-phosphate) by esterifying an acyl-group to the sn-2 position of the glycerol backbone. PA is then transferred to the inner mitochondrial membrane to continue cardiolipin synthesis. Fourth, magnesium-dependent phosphatidate cytidylyltransferase catalyzes the conversion of PA into CDP-diacylglycerol. Fifth, CDP-diacylglycerol--glycerol-3-phosphate 3-phosphatidyltransferase synthesizes phosphatidylglycerophosphate (PGP). Sixth, phosphatidylglycerophosphatase and protein-tyrosine phosphatase dephosphorylates PGP to form phosphatidylglycerol (PG). Last, cardiolipin synthase catalyzes the synthesis of cardiolipin by transferring a phosphatidyl group from a second CDP-diacylglycerol to PG. It requires a divalent metal cation cofactor.

Proteins
Glycerol-3-phosphate dehydrogenase [NAD(+)], cytoplasmic (Gpd1, P13707); Glycerol-3-phosphate dehydrogenase [NAD(+)], cytoplasmic (Gpd1, Q5DTS5); 1-Acyl-sn-glycerol-3-phosphate acyltransferase epsilon (Agpat5, Q9D1E8); 1-acyl-sn-glycerol-3-phosphate acyltransferase epsilon (Agpat5, Q8CGN6); Phosphatidate cytidylyltransferase 2 (Cds2, Q99L43); Phosphatidate cytidylyltransferase 2 (Cds2, Q6NSU1); CDP-diacylglycerol--glycerol-3-phosphate 3-phosphatidyltransferase, mitochondrial (Pgs1, Q8BHF7); CDP-diacylglycerol--glycerol-3-phosphate 3-phosphatidyltransferase, mitochondrial (Pgs1, Q8R4R7); Phosphatidylglycerophosphatase and protein-tyrosine phosphatase 1 (Ptpmt1, Q66GT5); Phosphatidylglycerophosphatase and protein-tyrosine phosphatase 1 (Ptpmt1, Q9D622); Glycerol-3-phosphate acyltransferase; Cardiolipin synthase

Genes in the diagram
Gpam, Crls1

Metabolites
CDP-DG(16:1(9Z)/18:1(9Z)); Coenzyme A; Cytidine monophosphate; Cytidine triphosphate; Dihydroxyacetone phosphate; Glycerol 3-phosphate; Hydrogen Ion; LysoPA(16:1(9Z)/0:0); NAD; NADH; Oleoyl-CoA; PA(16:1(9Z)/18:1(9Z)); PG(16:0/16:0); PGP(16:1(9Z)/18:1(9Z)); Phosphate; Pyrophosphate; Water

Reactions among these elements
1. Dihydroxyacetone phosphate + NADH => Glycerol 3-phosphate + NAD; catalysed by Glycerol-3-phosphate dehydrogenase [NAD(+)], cytoplasmic (Gpd1)
2. LysoPA(16:1(9Z)/0:0) + Oleoyl-CoA => PA(16:1(9Z)/18:1(9Z)) + Coenzyme A; catalysed by 1-Acyl-sn-glycerol-3-phosphate acyltransferase epsilon (Agpat5)
3. Cytidine triphosphate + PA(16:1(9Z)/18:1(9Z)) => Pyrophosphate + CDP-DG(16:1(9Z)/18:1(9Z)); catalysed by Phosphatidate cytidylyltransferase 2 (Cds2)
4. CDP-DG(16:1(9Z)/18:1(9Z)) + Glycerol 3-phosphate => PGP(16:1(9Z)/18:1(9Z)) + Cytidine monophosphate; catalysed by CDP-diacylglycerol--glycerol-3-phosphate 3-phosphatidyltransferase, mitochondrial (Pgs1)

References
PMID 3027100, PMID 3755721, PMID 3015943, PMID 1721057, PMID 16682971, PMID 16141072